D-Glutamine and D-glutamate metabolism in Micromonospora aurantiaca ATCC 27029
Subsystem of KBase model GCF_000145235.1, a genome-scale metabolic model of Micromonospora aurantiaca ATCC 27029. It holds 3 reactions and 2 genes.
The model file names no subsystems; reactions are grouped by the subsystem or pathway that their identifiers have in BiGG, VMH, KEGG or MetaCyc, so a group may be only a fragment of its pathway.

- ATP + L-Alanine + UDP-MurNAc -> ADP + Phosphate + H+ + UDP-N-acetylmuramoyl-L-alanine in the cytosol. UDP-N-acetylmuramate:L-alanine ligase (ADP-forming) (EC 6.3.2.8), encoded by MICAU_RS22265.
- ATP + D-Glutamate + UDP-N-acetylmuramoyl-L-alanine -> ADP + Phosphate + H+ + UDP-N-acetylmuramoyl-L-alanyl-D-glutamate in the cytosol. UDP-N-acetylmuramoyl-L-alanine:D-glutamate ligase(ADP-forming) (EC 6.3.2.9), encoded by MICAU_RS21020.
- L-Glutamate -> D-Glutamate in the cytosol. glutamate racemase (EC 5.1.1.3), no gene assigned.